Glyoxylate and dicarboxylate metabolism in Acetobacter pasteurianus IFO 3283-32
Subsystem of Path2Models BMID000000141769, a genome-scale metabolic model of Acetobacter pasteurianus IFO 3283-32. It holds 17 reactions and 18 genes.
The model assigns no subsystems; reactions are grouped by the KEGG pathway of their KEGG reaction, so a group may be only a fragment of its pathway. Arrows are two-way because the pipeline did not curate directions.

- H2O + cis-aconitate(3-) <=> isocitrate(3-) in the intracellular. isocitrate hydro-lyase (cis-aconitate-forming) (EC 4.2.1.3), encoded by APA32_25120.
- H2O + cis-aconitate(3-) <=> citrate in the intracellular. citrate hydro-lyase (cis-aconitate-forming) (EC 4.2.1.3, 4.2.1.4), encoded by APA32_25120.
- H2O + acetyl-CoA(4-) + oxaloacetate <=> H(+) + CoA + citrate in the intracellular. acetyl-CoA:oxaloacetate C-acetyltransferase (thioester-hydrolysing) (EC 2.3.3.1, 2.3.3.3, 4.1.3.7), encoded by APA32_10670.
- H(+) + L-glutamine zwitterion + ADP + phosphate <=> NH4(+) + ATP + L-glutamate in the intracellular. L-Glutamate:ammonia ligase (ADP-forming) (EC 6.3.1.2), encoded by APA32_06310.
- formamide + H2O <=> NH4(+) + formate in the intracellular. Formamide amidohydrolase (EC 3.5.1.49), encoded by APA32_01550.
- H2O + 10-formyltetrahydrofolate(2-) <=> H(+) + formate + (6S)-5,6,7,8-tetrahydrofolate in the intracellular. 10-Formyltetrahydrofolate amidohydrolase (EC 3.5.1.10), encoded by APA32_05510.
- formate + NAD(+) <=> NADH(2-) + CO(2) in the intracellular. Formate:NAD+ oxidoreductase (EC 1.2.1.2), encoded by APA32_14840 or APA32_14850 or APA32_14860.
- H(+) + oxalyl-CoA(5-) <=> CO(2) + formyl-CoA(4-) in the intracellular. oxalyl-CoA carboxy-lyase (formyl-CoA-forming) (EC 4.1.1.8), encoded by APA32_15720.
- glycine + (6S)-5,6,7,8-tetrahydrofolate + NAD(+) <=> NADH(2-) + CO(2) + NH4(+) + (6R)-5,10-methylenetetrahydrofolate in the intracellular. glycine synthase (EC 1.4.4.2, 1.8.1.4, 2.1.2.10), encoded by APA32_24230 or APA32_24240.
- (6R)-5,10-methylenetetrahydrofolate + H2O + glycine <=> L-serine + (6S)-5,6,7,8-tetrahydrofolate in the intracellular. 5,10-Methylenetetrahydrofolate:glycine hydroxymethyltransferase (EC 2.1.2.1), encoded by APA32_19360 or APA32_24240.
- L-serine + glyoxylate <=> glycine + 3-hydroxypyruvate in the intracellular. L-Serine:glyoxylate aminotransferase (EC 2.6.1.45), encoded by APA32_19360.
- H(+) + NADH(2-) + 3-hydroxypyruvate <=> D-glycerate + NAD(+) in the intracellular. D-Glycerate:NAD+ 2-oxidoreductase (EC 1.1.1.26, 1.1.1.29, 1.1.1.79, 1.1.1.81), encoded by APA32_00840 or APA32_05700.
- H(+) + 3-hydroxypyruvate + NADPH <=> D-glycerate + NADP(+) in the intracellular. D-Glycerate:NADP+ 2-oxidoreductase (EC 1.1.1.79, 1.1.1.81, 1.1.1.92), encoded by APA32_00840 or APA32_05700.
- H2O + glycolaldehyde + NAD(+) <=> 2 H(+) + NADH(2-) + glycolate in the intracellular. glycolaldehyde:NAD+ oxidoreductase (EC 1.2.1.21), encoded by APA32_04640.
- H2O + 2-phosphonatoglycolate(3-) <=> glycolate + phosphate in the intracellular. 2-Phosphoglycolate phosphohydrolase (EC 3.1.3.18), encoded by APA32_16140.
- 2 H(+) + 3-phospho-D-glycerate + 2-phosphonatoglycolate(3-) <=> D-ribulose 1,5-bisphosphate(4-) + dioxygen in the intracellular. D-Ribulose 1,5-bisphosphate oxygenase (EC 4.1.1.-, 4.1.1.39), encoded by APA32_17850.
- 2 H2O + dioxygen <=> 2 hydrogen peroxide in the intracellular. hydrogen-peroxide:hydrogen-peroxide oxidoreductase (EC 1.11.1.21, 1.11.1.6), encoded by APA32_13180.